m9-EX_glyc_e:5.0-deletion_Ar1Context_Model (extrevaro/e-merlin): Transport, Inner Membrane
Organism: Escherichia coli str. K-12 substr. MG1655
103 reactions and 128 genes.
The model file names no subsystems; reactions are grouped by the subsystem or pathway that their identifiers have in BiGG, VMH, KEGG or MetaCyc, so a group may be only a fragment of its pathway.

- 5-Methylthio-D-ribose [cytosol] + H+ [cytosol] => 5-Methylthio-D-ribose [periplasm] + H+ [periplasm]. 5-Methylthio-D-ribose transport via proton symport (periplasm), no gene assigned.
- 4-Aminobutanoate [periplasm] + H+ [periplasm] => 4-Aminobutanoate [cytosol] + H+ [cytosol]. 4-aminobutyrate transport in via proton symport (periplasm), encoded by gabP [b2663].
- N-Acetylneuraminate [periplasm] + H+ [periplasm] => N-Acetylneuraminate [cytosol] + H+ [cytosol]. N-acetylneuraminate proton symport (periplasm), encoded by nanT [b3224].
- Acetate [periplasm] + H+ [periplasm] <=> Acetate [cytosol] + H+ [cytosol]. Acetate reversible transport via proton symport (periplasm), no gene assigned.
- Acetate [periplasm] + Sodium [periplasm] => Acetate [cytosol] + Sodium [cytosol]. Na+/Acetate symport (periplasm), encoded by actP [b4067].
- ATP C10H12N5O13P3 [cytosol] + H2O [cytosol] + D-Alanyl-D-alanine [periplasm] => ADP C10H12N5O10P2 [cytosol] + D-Alanyl-D-alanine [cytosol] + H+ [cytosol] + Phosphate [cytosol]. D-alanyl-D-alanine (DalaDala) transport via ABC system (periplasm), encoded by (ddpF [b1483] and ddpD [b1484] and ddpC [b1485] and ddpB [b1486] and ddpA [b1487]) or (dppF [b3540] and dppD [b3541] and dppC [b3542] and dppB [b3543] and dppA [b3544]).
- L-Alanine [periplasm] + Sodium [periplasm] => L-Alanine [cytosol] + Sodium [cytosol]. L-alanine transport in via sodium symport (periplasm), encoded by yaaJ [b0007].
- Allantoin [periplasm] + H+ [periplasm] <=> Allantoin [cytosol] + H+ [cytosol]. Allantoin transport in via proton symport (periplasm), encoded by allW [b0511].
- L-Aspartate [periplasm] + 3 H+ [periplasm] => L-Aspartate [cytosol] + 3 H+ [cytosol]. L-asparate transport via proton symport (3 H) (periplasm), encoded by dcuB [b4123] or dcuA [b4138].
- L-Aspartate [periplasm] + H+ [periplasm] => L-Aspartate [cytosol] + H+ [cytosol]. L-aspartate transport in via proton symport (periplasm), encoded by gltP [b4077].
- ATP C10H12N5O13P3 [cytosol] + H2O [cytosol] + Cob(I)alamin [periplasm] => ADP C10H12N5O10P2 [cytosol] + Cob(I)alamin [cytosol] + H+ [cytosol] + Phosphate [cytosol]. Cob(1)alamin transport via ABC system (periplasm) (EC 3.6.3.33), encoded by btuF [b0158] and btuD [b1709] and btuC [b1711].
- ATP C10H12N5O13P3 [cytosol] + H2O [cytosol] + Butanesulfonate [periplasm] => ADP C10H12N5O10P2 [cytosol] + Butanesulfonate [cytosol] + H+ [cytosol] + Phosphate [cytosol]. Butanesulfonate transport via ABC system (periplasm), encoded by (tauA [b0365] and tauB [b0366] and tauC [b0367]) or (ssuB [b0933] and ssuC [b0934] and ssuA [b0936]).
- CO2 [periplasm] <=> CO2 [cytosol]. CO2 transporter via diffusion (periplasm), spontaneous (no gene).
- Cyanate [periplasm] + H+ [periplasm] => Cyanate [cytosol] + H+ [cytosol]. Cyanate transport via proton symport (periplasm), encoded by cynX [b0341].
- L-Cysteine [cytosol] + ATP C10H12N5O13P3 [cytosol] + H2O [cytosol] => ADP C10H12N5O10P2 [cytosol] + H+ [cytosol] + Phosphate [cytosol] + L-Cysteine [periplasm]. L-cysteine export via ABC system (cytoplasm to periplasm) (EC 3.6.3.21), encoded by cydC [b0886] and cydD [b0887].
- H+ [periplasm] + D-Lactate [periplasm] <=> H+ [cytosol] + D-Lactate [cytosol]. D-lactate transport via proton symport (periplasm), encoded by glcA [b2975] or lldP [b3603].
- D-Alanine [periplasm] + H+ [periplasm] => D-Alanine [cytosol] + H+ [cytosol]. D-alanine transport in via proton symport (periplasm), encoded by cycA [b4208].
- 2-Dehydro-3-deoxy-D-gluconate [periplasm] + H+ [periplasm] <=> 2-Dehydro-3-deoxy-D-gluconate [cytosol] + H+ [cytosol]. 2-dehydro-3-deoxy-D-gluconate transport via proton symport, reversible (periplasm), encoded by kdgT [b3909].
- ATP C10H12N5O13P3 [cytosol] + H2O [cytosol] + L-Arabinose [periplasm] => ADP C10H12N5O10P2 [cytosol] + L-Arabinose [cytosol] + H+ [cytosol] + Phosphate [cytosol]. L-arabinose transport via ABC system (periplasm) (EC 3.6.3.17), encoded by araG [b1900] and araF [b1901] and araH [b4460].
- L-Arabinose [periplasm] + H+ [periplasm] <=> L-Arabinose [cytosol] + H+ [cytosol]. L-arabinose transport via proton symport (periplasm), encoded by araE [b2841].
- ATP C10H12N5O13P3 [cytosol] + H2O [cytosol] + Ethanesulfonate [periplasm] => ADP C10H12N5O10P2 [cytosol] + Ethanesulfonate [cytosol] + H+ [cytosol] + Phosphate [cytosol]. Ethanesulfonate transport via ABC system (periplasm), encoded by ssuB [b0933] and ssuC [b0934] and ssuA [b0936].
- 2 Phosphate [cytosol] + D-Fructose 6-phosphate [periplasm] => D-Fructose 6-phosphate [cytosol] + 2 Phosphate [periplasm]. Fructose-6-phosphate transport via phosphate antiport (periplasm), encoded by uhpT [b3666].
- H+ [periplasm] + Fructoselysine [periplasm] => Fructoselysine [cytosol] + H+ [cytosol]. Fructoselysine transport via proton symport (periplasm), encoded by frlA [b3370].
- H+ [periplasm] + D-Fructuronate [periplasm] <=> D-Fructuronate [cytosol] + H+ [cytosol]. D-fructuronate transport via proton symport, reversible (periplasm), encoded by gntP [b4321].
- Phosphoenolpyruvate [cytosol] + D-Fructose [periplasm] => D-Fructose 1-phosphate [cytosol] + Pyruvate [cytosol]. D-fructose transport via PEP:Pyr PTS (periplasm), encoded by fruA [b2167] and fruB [b2169] and ptsH [b2415] and ptsI [b2416].
- H+ [periplasm] + L-Fucose [periplasm] <=> L-Fucose [cytosol] + H+ [cytosol]. L-fucose transport via proton symport (periplasm), encoded by fucP [b2801].
- 3 H+ [periplasm] + Fumarate [periplasm] => Fumarate [cytosol] + 3 H+ [cytosol]. Fumarate transport via proton symport (3 H) (periplasm), encoded by dcuC [b0621] or dcuB [b4123] or dcuA [b4138].
- 2 Phosphate [cytosol] + D-Glucose 6-phosphate [periplasm] => D-Glucose 6-phosphate [cytosol] + 2 Phosphate [periplasm]. Glucose-6-phosphate transport via phosphate antiport (periplasm), encoded by uhpT [b3666].
- D-Gluconate [periplasm] + H+ [periplasm] <=> D-Gluconate [cytosol] + H+ [cytosol]. D-gluconate transport via proton symport, reversible (periplasm), encoded by gntT [b3415] or idnT [b4265] or gntP [b4321] or gntU [b4476].
- L-Galactonate [periplasm] + H+ [periplasm] => L-Galactonate [cytosol] + H+ [cytosol]. L-galactonate transport via proton symport (periplasm), encoded by lgoT [b4356].
- D-Galactonate [periplasm] + H+ [periplasm] => D-Galactonate [cytosol] + H+ [cytosol]. D-galactonate transport via proton symport (periplasm), encoded by dgoT [b3691].
- D-Galactarate [periplasm] + H+ [periplasm] <=> D-Galactarate [cytosol] + H+ [cytosol]. D-galactarte transport via proton symport, reversible (periplasm), encoded by gudP [b2789] or garP [b3127].
- D-Glucarate [periplasm] + H+ [periplasm] <=> D-Glucarate [cytosol] + H+ [cytosol]. D-glucarate transport via proton symport, reversible (periplasm), encoded by gudP [b2789] or garP [b3127].
- D-Glucuronate [periplasm] + H+ [periplasm] <=> D-Glucuronate [cytosol] + H+ [cytosol]. D-glucuronate transport via proton symport, reversible (periplasm), encoded by exuT [b3093] or kdgT [b3909].
- D-Galacturonate [periplasm] + H+ [periplasm] <=> D-Galacturonate [cytosol] + H+ [cytosol]. D-galacturonate transport via proton symport, reversible (periplasm), encoded by exuT [b3093].
- ATP C10H12N5O13P3 [cytosol] + H2O [cytosol] + D-Galactose [periplasm] => ADP C10H12N5O10P2 [cytosol] + D-Galactose [cytosol] + H+ [cytosol] + Phosphate [cytosol]. D-galactose transport via ABC system (periplasm) (EC 3.6.3.17), encoded by (mglC [b2148] and mglA [b2149] and mglB [b2150]) or (ytfQ [b4227] and ytfT [b4230] and yjfF [b4231] and ytfR [b4485]).
- 2 Phosphate [cytosol] + D-Glucosamine 6-phosphate [periplasm] => D-Glucosamine 6-phosphate [cytosol] + 2 Phosphate [periplasm]. D-Glucosamine 6-phosphate transport via phosphate antiport (periplasm), encoded by uhpT [b3666].
- L-Glutamate [periplasm] + H+ [periplasm] <=> L-Glutamate [cytosol] + H+ [cytosol]. L-glutamate transport via proton symport, reversible (periplasm), encoded by gltP [b4077].
- L-Glutamate [periplasm] + Sodium [periplasm] => L-Glutamate [cytosol] + Sodium [cytosol]. Na+/glutamate symport (periplasm), encoded by gltS [b3653].
- D-Glyceraldehyde [periplasm] <=> D-Glyceraldehyde [cytosol]. Glyceraldehyde facilitated diffusion (periplasm), encoded by glpF [b3927].
- Phosphate [cytosol] + Glycerol 3-phosphate [periplasm] => Glycerol 3-phosphate [cytosol] + Phosphate [periplasm]. Glycerol-3-phosphate : phosphate antiporter (periplasm), encoded by glpT [b2240].
- (R)-Glycerate [periplasm] + H+ [periplasm] <=> (R)-Glycerate [cytosol] + H+ [cytosol]. D-glycerate transport via proton symport, reversible (periplasm), encoded by gudP [b2789] or garP [b3127].
- H2O [periplasm] <=> H2O [cytosol]. H2O transport via diffusion (periplasm), encoded by aqpZ [b0875] (can also be spontaneous).
- Glycolate C2H3O3 [periplasm] + H+ [periplasm] <=> Glycolate C2H3O3 [cytosol] + H+ [cytosol]. Glycolate transport via proton symport, reversible (periplasm), encoded by glcA [b2975] or lldP [b3603].
- Glycolate C2H3O3 [periplasm] + Sodium [periplasm] => Glycolate C2H3O3 [cytosol] + Sodium [cytosol]. Glycolate transport via sodium symport (periplasm), encoded by actP [b4067].
- Glycerol [cytosol] <=> Glycerol [periplasm]. Glycerol transport via channel (periplasm), encoded by glpF [b3927] (can also be spontaneous).
- Glycine [periplasm] + H+ [periplasm] <=> Glycine [cytosol] + H+ [cytosol]. Glycine transport in via proton symport (periplasm), no gene assigned.
- 3-hydroxycinnamic acid [periplasm] + H+ [periplasm] <=> 3-hydroxycinnamic acid [cytosol] + H+ [cytosol]. 3-hydroxycinnamic acid transport via proton symport, reversible (periplasm), encoded by mhpT [b0353].
- Glycine [periplasm] + Sodium [periplasm] => Glycine [cytosol] + Sodium [cytosol]. Glycine transport in via sodium symport (periplasm), encoded by yaaJ [b0007].
- L-Homoserine [cytosol] + H+ [periplasm] => H+ [cytosol] + L-Homoserine [periplasm]. L-homoserineserine efflux via proton symport, encoded by rhtA [b0813] or rhtB [b3824].
- ATP C10H12N5O13P3 [cytosol] + Reduced glutathione [cytosol] + H2O [cytosol] => ADP C10H12N5O10P2 [cytosol] + H+ [cytosol] + Phosphate [cytosol] + Reduced glutathione [periplasm]. Glutathione export via ABC system (cytoplasm to periplasm), encoded by cydC [b0886] and cydD [b0887].
- 3-(3-hydroxy-phenyl)propionate [periplasm] + H+ [periplasm] <=> 3-(3-hydroxy-phenyl)propionate [cytosol] + H+ [cytosol]. 3-(3-hydroxyphenyl)propionate transport via proton symport, reversible (periplasm), encoded by mhpT [b0353].
- ATP C10H12N5O13P3 [cytosol] + H2O [cytosol] + Isethionic acid [periplasm] => ADP C10H12N5O10P2 [cytosol] + H+ [cytosol] + Phosphate [cytosol] + Isethionic acid [cytosol]. Isethionate transport via ABC system (periplasm), encoded by (tauA [b0365] and tauB [b0366] and tauC [b0367]) or (ssuB [b0933] and ssuC [b0934] and ssuA [b0936]).
- H+ [periplasm] + L-Lactate [periplasm] <=> H+ [cytosol] + L-Lactate [cytosol]. L-lactate reversible transport via proton symport (periplasm), encoded by glcA [b2975] or lldP [b3603].
- L-alanine-D-glutamate [periplasm] + H+ [periplasm] => L-alanine-D-glutamate [cytosol] + H+ [cytosol]. L-alanyl-D-glutamate transport in via proton symport (periplasm), encoded by dtpD [b0709] or dtpA [b1634] or dtpB [b3496] or dtpC [b4130].
- L-alanine-L-glutamate [periplasm] + H+ [periplasm] => L-alanine-L-glutamate [cytosol] + H+ [cytosol]. L-alanyl-L-glutamate transport in via proton symport (periplasm), encoded by dtpD [b0709] or dtpA [b1634] or dtpB [b3496] or dtpC [b4130].
- H+ [periplasm] + L-Isoleucine [periplasm] <=> H+ [cytosol] + L-Isoleucine [cytosol]. L-isoleucine reversible transport via proton symport (periplasm), encoded by brnQ [b0401].
- H+ [periplasm] + Indole [periplasm] <=> H+ [cytosol] + Indole [cytosol]. Indole transport via proton symport, reversible (periplasm), encoded by mtr [b3161].
- Sodium [periplasm] + Myo-Inositol [periplasm] => Sodium [cytosol] + Myo-Inositol [cytosol]. Na+/myo-inositol symporter (periplasm), encoded by yidK [b3679].
- Lactose C12H22O11 [cytosol] + H+ [periplasm] => H+ [cytosol] + Lactose C12H22O11 [periplasm]. Lactose transport via proton aniport (periplasm), encoded by setA [b0070] or ydeA [b1528] or setB [b2170].
- H+ [periplasm] + L-Leucine [periplasm] <=> L-Leucine [cytosol] + H+ [cytosol]. L-leucine reversible transport via proton symport (periplasm), encoded by brnQ [b0401].
- Methanol [periplasm] <=> Methanol [cytosol]. Methanol reversible transport via diffusion (periplasm), spontaneous (no gene).
- 3 H+ [periplasm] + L-Malate [periplasm] => L-Malate [cytosol] + 3 H+ [cytosol]. Malate transport via proton symport (3 H) (periplasm), encoded by dcuB [b4123] or dcuA [b4138].
- 2 Phosphate [cytosol] + D-Mannose 6-phosphate [periplasm] => D-Mannose 6-phosphate [cytosol] + 2 Phosphate [periplasm]. Mannose-6-phosphate transport via phosphate antiport (periplasm), encoded by uhpT [b3666].
- ATP C10H12N5O13P3 [cytosol] + H2O [cytosol] + Methanesulfonate [periplasm] => ADP C10H12N5O10P2 [cytosol] + H+ [cytosol] + Methanesulfonate [cytosol] + Phosphate [cytosol]. Methanesulfonate transport via ABC system (periplasm), encoded by ssuB [b0933] and ssuC [b0934] and ssuA [b0936].
- ATP C10H12N5O13P3 [cytosol] + H2O [cytosol] + Phosphatidylglycerol (dihexadecanoyl, n-C16:0) [cytosol] => ADP C10H12N5O10P2 [cytosol] + H+ [cytosol] + Phosphate [cytosol] + Phosphatidylglycerol (dihexadecanoyl, n-C16:0) [periplasm]. Phosphatidylglycerol transport via ABC system (n-C16:0, periplasm), encoded by msbA [b0914].
- ATP C10H12N5O13P3 [cytosol] + H2O [cytosol] + Phosphatidylglycerol (dihexadec-9-enoyl, n-C16:1) [cytosol] => ADP C10H12N5O10P2 [cytosol] + H+ [cytosol] + Phosphate [cytosol] + Phosphatidylglycerol (dihexadec-9-enoyl, n-C16:1) [periplasm]. Phosphatidylglycerol transport via ABC system (n-C16:1, periplasm), encoded by msbA [b0914].
- ATP C10H12N5O13P3 [cytosol] + H2O [cytosol] + Phosphatidylethanolamine (dihexadecanoyl, n-C16:0) [cytosol] => ADP C10H12N5O10P2 [cytosol] + H+ [cytosol] + Phosphate [cytosol] + Phosphatidylethanolamine (dihexadecanoyl, n-C16:0) [periplasm]. Phosphatidylethanolamine transport via ABC system (n-C16:0, periplasm), encoded by msbA [b0914].
- ATP C10H12N5O13P3 [cytosol] + H2O [cytosol] + Phosphatidylethanolamine (dihexadec-9enoyl, n-C16:1) [cytosol] => ADP C10H12N5O10P2 [cytosol] + H+ [cytosol] + Phosphate [cytosol] + Phosphatidylethanolamine (dihexadec-9enoyl, n-C16:1) [periplasm]. Phosphatidylethanolamine transport via ABC system (n-C16:1, periplasm), encoded by msbA [b0914].
- ATP C10H12N5O13P3 [cytosol] + H2O [cytosol] + Phosphatidylglycerol (dioctadec-11-enoyl, n-C18:1) [cytosol] => ADP C10H12N5O10P2 [cytosol] + H+ [cytosol] + Phosphate [cytosol] + Phosphatidylglycerol (dioctadec-11-enoyl, n-C18:1) [periplasm]. Phosphatidylglycerol transport via ABC system (n-C18:1, periplasm), encoded by msbA [b0914].
- ATP C10H12N5O13P3 [cytosol] + H2O [cytosol] + Phosphatidylethanolamine (dioctadec-11-enoyl, n-C18:1) [cytosol] => ADP C10H12N5O10P2 [cytosol] + H+ [cytosol] + Phosphate [cytosol] + Phosphatidylethanolamine (dioctadec-11-enoyl, n-C18:1) [periplasm]. Phosphatidylethanolamine transport via ABC system (n-C18:1, periplasm), encoded by msbA [b0914].
- ATP C10H12N5O13P3 [cytosol] + H2O [cytosol] + Protoheme C34H30FeN4O4 [cytosol] => ADP C10H12N5O10P2 [cytosol] + H+ [cytosol] + Phosphate [cytosol] + Protoheme C34H30FeN4O4 [periplasm]. Protoheme transport via ABC system (periplasm) (EC 3.6.3.41), encoded by ccmE [b2197] and ccmD [b2198] and ccmC [b2199] and ccmB [b2200] and ccmA [b2201].
- H+ [periplasm] + L-Phenylalanine [periplasm] <=> H+ [cytosol] + L-Phenylalanine [cytosol]. L-phenylalanine reversible transport via proton symport (periplasm), encoded by aroP [b0112] or pheP [b0576] or yddG [b1473].
- L-Lysine [cytosol] + H+ [periplasm] => H+ [cytosol] + L-Lysine [periplasm]. L-lysine transport out via proton antiport (cytoplasm to periplasm), encoded by argO [b2923].
- H+ [periplasm] + Psicoselysine [periplasm] => H+ [cytosol] + Psicoselysine [cytosol]. Psicoselysine transport via proton symport (periplasm), encoded by frlA [b3370].
- Ornithine [cytosol] + Putrescine [periplasm] <=> Putrescine [cytosol] + Ornithine [periplasm]. Putrescine/ornithine antiporter (periplasm), encoded by potE [b0692].
- Sodium [periplasm] + L-Serine [periplasm] => Sodium [cytosol] + L-Serine [cytosol]. L-serine via sodium symport (periplasm), encoded by sstT [b3089].
- ATP C10H12N5O13P3 [cytosol] + H2O [cytosol] + Putrescine [periplasm] => ADP C10H12N5O10P2 [cytosol] + H+ [cytosol] + Phosphate [cytosol] + Putrescine [cytosol]. Putrescine transport via ABC system (periplasm) (EC 3.6.3.31), encoded by (potF [b0854] and potG [b0855] and potH [b0856] and potI [b0857]) or (potD [b1123] and potC [b1124] and potB [b1125] and potA [b1126]) or (ydcS [b1440] and ydcT [b1441] and ydcU [b1442] and ydcV [b1443]).
- H+ [periplasm] + Putrescine [periplasm] => H+ [cytosol] + Putrescine [cytosol]. Putrescine transport in via proton symport, encoded by potE [b0692] or puuP [b1296].
- H+ [periplasm] + Shikimate [periplasm] => H+ [cytosol] + Shikimate [cytosol]. Shikimate transport in via proton symport (periplasm), encoded by shiA [b1981].
- Sodium [periplasm] + L-Threonine [periplasm] => Sodium [cytosol] + L-Threonine [cytosol]. L-threonine  via sodium symport (periplasm), encoded by sstT [b3089].
- ATP C10H12N5O13P3 [cytosol] + H2O [cytosol] + Sulfoacetate [periplasm] => ADP C10H12N5O10P2 [cytosol] + H+ [cytosol] + Phosphate [cytosol] + Sulfoacetate [cytosol]. Sulfoacetate transport via ABC system (periplasm), encoded by ssuB [b0933] and ssuC [b0934] and ssuA [b0936].
- 3 H+ [periplasm] + D-tartrate [periplasm] => 3 H+ [cytosol] + D-tartrate [cytosol]. D-tartrate transport via proton symport (3 H) (periplasm), encoded by dcuB [b4123].
- ATP C10H12N5O13P3 [cytosol] + H2O [cytosol] + Taurine C2H7NO3S [periplasm] => ADP C10H12N5O10P2 [cytosol] + H+ [cytosol] + Phosphate [cytosol] + Taurine C2H7NO3S [cytosol]. Taurine transport via ABC system (periplasm) (EC 3.6.3.36), encoded by tauA [b0365] and tauB [b0366] and tauC [b0367].
- H+ [periplasm] + L-Tryptophan [periplasm] <=> H+ [cytosol] + L-Tryptophan [cytosol]. L-tryptophan reversible transport via proton symport (periplasm), encoded by aroP [b0112] or yddG [b1473] or mtr [b3161] or tnaB [b3709].
- H+ [periplasm] + L-Tyrosine [periplasm] <=> H+ [cytosol] + L-Tyrosine [cytosol]. L-tyrosine reversible transport via proton symport (periplasm), encoded by aroP [b0112] or pheP [b0576] or yddG [b1473] or tyrP [b1907].
- H+ [periplasm] + L-Valine [periplasm] <=> H+ [cytosol] + L-Valine [cytosol]. L-valine reversible transport via proton symport (periplasm), encoded by brnQ [b0401] or (ygaZ [b2682] and ygaH [b2683]).
- ATP C10H12N5O13P3 [cytosol] + H2O [cytosol] + D-Ribose [periplasm] => ADP C10H12N5O10P2 [cytosol] + H+ [cytosol] + Phosphate [cytosol] + D-Ribose [cytosol]. D-ribose transport via ABC system (periplasm) (EC 3.6.3.17), encoded by (alsC [b4086] and alsA [b4087] and alsB [b4088]) or (rbsD [b3748] and rbsA [b3749] and rbsC [b3750] and rbsB [b3751]) or (ytfQ [b4227] and ytfT [b4230] and yjfF [b4231] and ytfR [b4485]).
- H+ [periplasm] + L-Xylulose [periplasm] => H+ [cytosol] + L-Xylulose [cytosol]. L-xylulose transport in via proton symport (periplasm), encoded by yiaM [b3577] and yiaN [b3578] and yiaO [b3579].
- ATP C10H12N5O13P3 [cytosol] + H2O [cytosol] + D-Xylose [periplasm] => ADP C10H12N5O10P2 [cytosol] + H+ [cytosol] + Phosphate [cytosol] + D-Xylose [cytosol]. D-xylose transport via ABC system (periplasm), encoded by xylF [b3566] and xylG [b3567] and xylH [b3568].
- H+ [periplasm] + D-Xylose [periplasm] => H+ [cytosol] + D-Xylose [cytosol]. D-xylose transport in via proton symport (periplasm), encoded by xylE [b4031].
- H+ [periplasm] + Uracil [periplasm] <=> H+ [cytosol] + Uracil [cytosol]. Uracil transport in via proton symport (periplasm), encoded by rutG [b1006].
- Urea CH4N2O [periplasm] <=> Urea CH4N2O [cytosol]. Urea transport via facilitate diffusion (periplasm), encoded by glpF [b3927].
- Agmatine [cytosol] + L-Arginine [periplasm] <=> L-Arginine [cytosol] + Agmatine [periplasm]. Arginine/agmatine antiport (periplasm), encoded by adiC [b4115].
- L-Arginine [cytosol] + H+ [periplasm] => H+ [cytosol] + L-Arginine [periplasm]. L-arginine transport out via proton antiport (cytoplasm to periplasm), encoded by argO [b2923].
- H+ [periplasm] + Formate [periplasm] => Formate [cytosol] + H+ [cytosol]. Formate transport via proton symport (uptake only, periplasm), encoded by focA [b0904] or focB [b2492].
- Formate [cytosol] => Formate [periplasm]. Formate transport via diffusion (cytoplasm to periplasm), encoded by focA [b0904] or focB [b2492].
- Succinate [cytosol] + L-Aspartate [periplasm] => L-Aspartate [cytosol] + Succinate [periplasm]. Succinate:aspartate antiporter (periplasm), encoded by dcuC [b0621] or dcuB [b4123] or dcuA [b4138]. Closed in the default model.
- 3 H+ [periplasm] + Succinate [periplasm] => 3 H+ [cytosol] + Succinate [cytosol]. Succintate transport via proton symport (3 H) (periplasm), encoded by dcuB [b4123] or dcuA [b4138].
- Succinate [cytosol] + Fumarate [periplasm] => Fumarate [cytosol] + Succinate [periplasm]. Succinate:fumarate antiporter (periplasm), encoded by dcuC [b0621] or dcuB [b4123] or dcuA [b4138]. Closed in the default model.
- Succinate [cytosol] + L-tartrate [periplasm] <=> L-tartrate [cytosol] + Succinate [periplasm]. Tartrate/succinate antiporter (periplasm), encoded by ttdT [b3063].
- Succinate [cytosol] + L-Malate [periplasm] => L-Malate [cytosol] + Succinate [periplasm]. Succinate:malate antiporter (periplasm), encoded by dcuC [b0621] or dcuB [b4123] or dcuA [b4138]. Closed in the default model.
- Succinate [cytosol] + D-tartrate [periplasm] => D-tartrate [cytosol] + Succinate [periplasm]. Succinate:D-tartrate antiporter (periplasm), encoded by dcuB [b4123]. Closed in the default model.